One subsystem of Path2Models BMID000000142660, a genome-scale metabolic model of Paenibacillus polymyxa M1: 1 reaction and 1 gene.
The model assigns no subsystems; reactions are grouped by the KEGG pathway of their KEGG reaction, so a group may be only a fragment of its pathway. Arrows are two-way because the pipeline did not curate directions.

1. GDPmannose:dolichyl-phosphate O-beta-D-mannosyltransferase, EC 2.4.1.83
   H(+) + GDP-alpha-D-mannose + Dolichyl phosphate ⇌ Dolichyl phosphate D-mannose + GDP(2-)  (intracellular)
   Genes: PPM_0351

Subsystem: N-Glycan biosynthesis